ergosterol biosynthesis I in an organism or community that the file does not name
Subsystem of C_acetobutylicum (DriesClose/Validation-PaRMMoSaHN), a genome-scale metabolic model of an organism or community that the file does not name. It holds 3 reactions and 2 genes.

1. S-Adenosyl-L-methionine:zymosterol C-methyltransferase, EC 2.1.1.41
   S-Adenosyl-L-methionine + Zymosterol => H+ + S-Adenosyl-homocysteine + Fecosterol  (cytosol)
   Genes: BCPNCO_04645

2. ergosterol:NADP+ Delta24(24(1))-oxidoreductase, EC 1.3.1.71
   H+ + NADPH + 5,7,22,24(28)-Ergostatetraenol => NADP + Ergosterol  (cytosol)
   Genes: BCPNCO_05510

3. rxn07312, EC 2.1.1.41
   S-Adenosyl-L-methionine + Cycloartenol => H+ + S-Adenosyl-homocysteine + 24-Methylenecycloartanol  (cytosol)
   Genes: BCPNCO_04645